329854.497 (emmamglass/ProbioticsAndWomensHealth): Purine metabolism
Organism: Bacteroides intestinalis
78 reactions and 100 genes.
The model file names no subsystems; reactions are grouped by the subsystem or pathway that their identifiers have in BiGG, VMH, KEGG or MetaCyc, so a group may be only a fragment of its pathway.
Gene identifiers with a prefix, such as clw:CLAC_11080, appear to be sequence matches in KEGG and can belong to other species.

reaction | equation | compartment | EC | gene rule | PMID
rxn33490_c: Sulfate Adenylyltransferase | APS + PPi -> ATP + Sulfate | cytosol | 2.7.7.4 | clw:CLAC_11080 or kna:B0W47_02390 or ckl:CKL_1795 or bis:DXK01_019170 or apb:SAR116_1532 or bis:DXK01_019165 or thap:FNC98_04310 or alus:STSP2_00020 | -
rxn35429_c: Adenylate Cyclase, Nucleus | ATP -> cAMP + PPi + H+ | cytosol | 4.6.1.1 | lep:Lepto7376_4199 or same:SAMCFNEI73_pA0217 or arp:NIES39_E02730 or oac:Oscil6304_3947 or mesw:A9K65_013865 or lfs:HFV01_24045 or oac:Oscil6304_5106 or cmr:Cycma_3864 or ter:Tery_3412 or sper:EW093_04335 or bis:DXK01_003015 or mic:Mic7113_1153 or bof:FQV39_14950 or mtt:Ftrac_1305 or len:LEP3755_10520 or rga:RGR602_CH00817 or rhl:LPU83_pLPU83d0820 or lbo:LBWT_16550 or oni:Osc7112_5909 or oxy:HCG48_15465 or dori:FH5T_13955 | -
rxn35432_c: Adenosine 3',5'-Phosphate 5'-Nucleotidohydrolase, Nucleus | H2O + cAMP -> AMP + H+ | cytosol | 3.1.4.17, 3.1.4.53 | fsy:FsymDg_3445 or ccoh:SAMEA4530647_0482 or nvn:NVIE_028520 or tah:SU86_008830 or mpsy:CEK71_03105 or gdi:GDI1164 or dfe:Dfer_0992 or tee:Tel_05955 or pola:BXQ17_04500 or mbf:BHV42_08000 | -
rxn35443_c: Guanylate Cyclase, Nucleus | GTP -> cGMP + PPi + H+ | cytosol | 4.6.1.1, 4.6.1.2 | lep:Lepto7376_4199 or same:SAMCFNEI73_pA0217 or arp:NIES39_E02730 or oac:Oscil6304_3947 or mesw:A9K65_013865 or lfs:HFV01_24045 or oac:Oscil6304_5106 or cmr:Cycma_3864 or ter:Tery_3412 or sper:EW093_04335 or bis:DXK01_003015 or mic:Mic7113_1153 or bof:FQV39_14950 or mtt:Ftrac_1305 or len:LEP3755_10520 or rga:RGR602_CH00817 or rhl:LPU83_pLPU83d0820 or lbo:LBWT_16550 or oni:Osc7112_5909 or oxy:HCG48_15465 or dori:FH5T_13955 | -
rxn35442_c: GTP:pyruvate 2-O-phosphotransferase | GDP + Phosphoenolpyruvate + H+ <-> Pyruvate + GTP | cytosol | 2.7.1.40 | bis:DXK01_006400 | -
rxn35430_c: dATP:pyruvate O2-phosphotransferase | dGDP + Phosphoenolpyruvate + H+ <-> dGTP + Pyruvate | cytosol | 2.7.1.40 | bis:DXK01_006400 | -
rxn35439_c: dATP:pyruvate 2-O-phosphotransferase | dADP + Phosphoenolpyruvate + H+ <-> dATP + Pyruvate | cytosol | 2.7.1.40 | bis:DXK01_006400 | -
rxn31847_c: Dadp Phosphotransferase | ATP + dADP <-> ADP + dATP | cytosol | 2.7.4.6 | bis:DXK01_011505 | -
rxn05232_c: 2'-Deoxyadenosine 5'-Triphosphate:Oxydized-Thioredoxin 2'-Oxidoreductase | ATP + trdrd <-> H2O + dATP + trdox | cytosol | 1.17.4.2 | cfm:BJL90_04050 | -
rxn30429_c: 2'-Deoxyguanosine 5'-diphosphate:oxidized-thioredoxin | GDP + trdrd <-> H2O + dGDP + trdox | cytosol | 1.17.4.1 | bis:DXK01_000140 or rmr:Rmar_2540 | -
rxn32939_c: Dgmp Phosphotransferase | ATP + H+ + dGMP <-> ADP + dGDP | cytosol | 2.7.4.12, 2.7.4.8 | bis:DXK01_021760 | -
rxn33383_c: Dgdp Phosphotransferase | ATP + dGDP <-> ADP + dGTP | cytosol | 2.7.4.6 | bis:DXK01_011505 | -
rxn32974_c: 2'-Deoxyguanosine 5'-triphosphate diphosphohydrolase | H2O + dGTP -> PPi + 2 H+ + dGMP | cytosol | 3.6.1.-, 3.6.1.19 | bcel:BcellWH2_02799 or bun:Bun01g_36390 | -
rxn32378_c: 2'-Deoxyguanosine 5'-monophosphate phosphohydrolase | dGMP + H2O -> Deoxyguanosine + Phosphate | cytosol | 3.1.3.5 | fpla:A4U99_16375 or dun:FDZ78_08885 or actn:L083_1198 or bis:DXK01_001970 or bis:DXK01_009430 or bis:DXK01_008870 | -
rxn01352_c: dGTP triphosphohydrolase | H2O + dGTP <-> Deoxyguanosine + H+ + Triphosphate | cytosol | 3.1.5.1 | bis:DXK01_003075 | -
rxn05234_c: 2'-Deoxyguanosine 5'-Triphosphate:Oxydized-Thioredoxin 2'-Oxidoreductase | GTP + trdrd <-> H2O + dGTP + trdox | cytosol | 1.17.4.2 | cfm:BJL90_04050 | -
rxn30428_c: 2'-Deoxyadenosine 5'-diphosphate:oxidized-thioredoxin | ADP + trdrd <-> H2O + dADP + trdox | cytosol | 1.17.4.1 | bis:DXK01_000140 or rmr:Rmar_2540 | -
rxn32473_c: Atp:Damp Phosphotransferase | ATP + H+ + dAMP <-> ADP + dADP | cytosol | 2.7.4.11, 2.7.4.3 | bis:DXK01_010205 | -
rxn33193_c: Gtp Diphosphokinase | ATP + GTP <-> Guanosine 5'-triphosphate,3'-diphosphate + AMP + 2 H+ | cytosol | 2.7.6.5 | awu:BEN71_09365 or bis:DXK01_016960 or bis:DXK01_009375 | -
rxn33412_c: Guanosine-5'-Triphosphate,3'-Diphosphate Pyrophosphatase | H2O + Guanosine 5'-triphosphate,3'-diphosphate -> Phosphate + H+ + Guanosine 3',5'-bis(diphosphate) | cytosol | 3.6.1.11, 3.6.1.40 | tav:G4V39_10830 | -
rxn33062_c: Guanosine-3',5'-bis(diphosphate) 3'-pyrophosphohydrolase | Guanosine 3',5'-bis(diphosphate) + H2O -> PPi + GDP | cytosol | 3.1.7.2 | awu:BEN71_09365 or bis:DXK01_016960 or bis:DXK01_009375 | -
rxn31973_c: 5'-Nucleotidase | H2O + AMP -> Adenosine + Phosphate | cytosol | 3.1.3.5 | fpla:A4U99_16375 or dun:FDZ78_08885 or actn:L083_1198 or bis:DXK01_001970 or bis:DXK01_009430 or bis:DXK01_008870 | -
rxn37586_c: N-Ribosyladenine Ribohydrolase | H2O + Adenosine <-> Adenine + beta-D-Ribofuranose | cytosol | 3.2.2.1, 3.2.2.7 | sper:EW093_13580 or bis:DXK01_004390 | -
rxn38024_c: ADENPRIBOSYLTRAN-RXN | PRPP + Adenine -> PPi + AMP + H+ | cytosol | 2.4.2.7, 2.4.2.8 | bis:DXK01_004265 or bis:DXK01_010210 or paeu:BN889_05176 | -
rxn15018_c: Amp Phosphoribohydrolase | H2O + AMP <-> alpha-D-Ribose 5-phosphate + Adenine | cytosol | 3.2.2.4 | bis:DXK01_015855 or mve:X875_5280 | -
rxn30188_c: Purine Nucleoside Phosphorylase | Phosphate + Adenosine <-> Adenine + Ribose 1-phosphate | cytosol | 2.4.2.1 | bis:DXK01_014890 | -
rxn01859_c: Deoxyadenosine:orthophosphate ribosyltransferase | Adenine + deoxyribose-1-phosphate -> Phosphate + Deoxyadenosine | cytosol | 2.4.2.1 | bis:DXK01_014890 | -
rxn01358_c: Inosine:Phosphate Alpha-D-Ribosyltransferase | HYXN + Ribose 1-phosphate -> Phosphate + Inosine | cytosol | 2.4.2.1, 2.4.2.15 | bis:DXK01_014890 | -
rxn30907_c: 5'-AMP nucleotidase | H2O + IMP <-> Inosine + Phosphate | cytosol | 3.1.3.5, 3.1.3.99 | fpla:A4U99_16375 or dun:FDZ78_08885 or actn:L083_1198 or bis:DXK01_001970 or bis:DXK01_009430 or bis:DXK01_008870 | -
rxn37600_c: Inosinase | H2O + Inosine <-> HYXN + beta-D-Ribofuranose | cytosol | 3.2.2.1, 3.2.2.2 | sper:EW093_13580 or bis:DXK01_004390 | -
rxn32969_c: Hypoxanthine Phosphoribosyltransferase | PRPP + HYXN -> PPi + H+ + IMP | cytosol | 2.4.2.8 | bis:DXK01_010210 or paeu:BN889_05176 | -
rxn27944_c: IMP dehydrogenase | H2O + NAD + IMP <-> NADH + H+ + XMP | cytosol | 1.1.1.205 | bis:DXK01_001450 or tko:TK0194 or mig:Metig_1011 | -
rxn33762_c: Xanthosine 5'-Phosphate Phosphohydrolase | XMP + H2O -> Xanthosine + Phosphate | cytosol | 3.1.3.5 | fpla:A4U99_16375 or dun:FDZ78_08885 or actn:L083_1198 or bis:DXK01_001970 or bis:DXK01_009430 or bis:DXK01_008870 | -
rxn32246_c: RXN0-363 | H2O + Xanthosine <-> XAN + D-Ribose | cytosol | 3.2.2.1, 3.2.2.8 | sper:EW093_13580 or bis:DXK01_004390 | -
rxn33365_c: Xmp:Pyrophosphate Phosphoribosyltransferase | PRPP + XAN -> PPi + H+ + XMP | cytosol | 2.4.2.22, 2.4.2.8 | bis:DXK01_010210 or bis:DXK01_017770 or paeu:BN889_05176 | -
rxn27919_c: Gmp Synthetase | ATP + NH3 + XMP -> PPi + AMP + 3 H+ + GMP | cytosol | 6.3.4.1, 6.3.5.2 | bis:DXK01_009465 or bis:DXK01_010450 | -
rxn30908_c: 5'-AMP nucleotidase | GMP + H2O <-> Guanosine + Phosphate | cytosol | 3.1.3.5 | fpla:A4U99_16375 or dun:FDZ78_08885 or actn:L083_1198 or bis:DXK01_001970 or bis:DXK01_009430 or bis:DXK01_008870 | -
rxn15229_c: Guanosine ribohydrolase | H2O + Guanosine <-> Guanine + beta-D-Ribofuranose | cytosol | 3.2.2.1 | sper:EW093_13580 or bis:DXK01_004390 | -
rxn32386_c: Diphosphate 5-Phospho-Alpha-D-Ribosyltransferase | PRPP + Guanine -> PPi + H+ + GMP | cytosol | 2.4.2.22, 2.4.2.7, 2.4.2.8 | bis:DXK01_004265 or bis:DXK01_010210 or bis:DXK01_017770 or paeu:BN889_05176 | -
rxn32176_c: Guanylate Kinase | ATP + H+ + GMP <-> ADP + GDP | cytosol | 2.7.4.8 | bis:DXK01_021760 | -
rxn33256_c: Guanine Deaminase | H2O + H+ + Guanine -> NH3 + XAN | cytosol | 3.5.4.3 | bis:DXK01_019480 | -
rxn33382_c: Xanthosine:Orthophosphate Ribosyltransferase | XAN + Ribose 1-phosphate -> Phosphate + Xanthosine | cytosol | 2.4.2.-, 2.4.2.1 | bis:DXK01_014890 | -
rxn01446_c: Deoxyguanosine:orthophosphate ribosyltransferase | deoxyribose-1-phosphate + Guanine -> Phosphate + Deoxyguanosine | cytosol | 2.4.2.1, 2.4.2.4 | bis:DXK01_014890 | -
rxn30189_c: Purine Nucleoside Phosphorylase | Guanine + Ribose 1-phosphate -> Phosphate + Guanosine | cytosol | 2.4.2.1, 2.4.2.15 | bis:DXK01_014890 | -
rxn38134_c: GMP synthase | H2O + ATP + L-Glutamine + XMP -> PPi + AMP + L-Glutamate + 3 H+ + GMP | cytosol | 6.3.5.2 | bis:DXK01_009465 or bis:DXK01_010450 | -
rxn27686_c: ADENYLOSUCCINATE-SYNTHASE-RXN | GTP + L-Aspartate + IMP -> Adenylosuccinate + Phosphate + GDP + 2 H+ | cytosol | 6.3.4.4 | bis:DXK01_021445 | -
rxn27708_c: 6-N-(1,2-dicarboxyethyl)AMP AMP-lyase | Adenylosuccinate <-> AMP + Fumarate | cytosol | 4.3.2.2 | bis:DXK01_001380 | -
rxn35698_c: 6-N-(1,2-Dicarboxyethyl)Amp Amp-Lyase | SAICAR <-> Fumarate + AICAR | cytosol | 4.3.2.2 | bis:DXK01_001380 | -
rxn27692_c: 10-Formyltetrahydrofolate:5'-phosphoribosyl-5-amino-4- | 10-Formyltetrahydrofolate + AICAR <-> Tetrahydrofolate + FAICAR | cytosol | 2.1.2.3 | bis:DXK01_008360 or bis:DXK01_009470 | -
rxn32750_c: Phosphoribosylglycinamide Formyltransferase | 10-Formyltetrahydrofolate + GAR <-> H+ + Tetrahydrofolate + N-Formyl-GAR | cytosol | 2.1.2.2 | bis:DXK01_003615 or bis:DXK01_016935 | -
rxn32174_c: Phosphoribosylformylglycinamidine Synthase | H2O + ATP + L-Glutamine + N-Formyl-GAR -> ADP + Phosphate + L-Glutamate + H+ + 5'-Phosphoribosylformylglycinamidine | cytosol | 6.3.5.3 | bis:DXK01_021205 | -
rxn32851_c: Phosphoribosylformylglycinamidine Cyclo-Ligase | 5'-Phosphoribosylformylglycinamidine + ATP <-> AIR + ADP + Phosphate + H+ | cytosol | 6.3.3.1 | bis:DXK01_010105 | -
rxn30710_c: IMP 1,2-hydrolase (decyclizing) | FAICAR -> H2O + IMP | cytosol | 2.1.2.3, 3.5.4.10 | bis:DXK01_008360 or bis:DXK01_009470 | -
rxn01985_c: Deoxyinosine:orthophosphate ribosyltransferase | HYXN + deoxyribose-1-phosphate -> Deoxyinosine + Phosphate | cytosol | 2.4.2.1, 2.4.2.4 | bis:DXK01_014890 | -
rxn33474_c: 2'-Deoxyadenosine 5'-monophosphate phosphohydrolase | dAMP + H2O -> Deoxyadenosine + Phosphate | cytosol | 3.1.3.5 | fpla:A4U99_16375 or dun:FDZ78_08885 or actn:L083_1198 or bis:DXK01_001970 or bis:DXK01_009430 or bis:DXK01_008870 | -
rxn27688_c: Adenylylsulfate Kinase | ATP + APS <-> 3-phosphoadenylylsulfate + ADP + H+ | cytosol | 2.7.1.25 | kna:B0W47_02390 or bis:DXK01_019175 or apb:SAR116_1532 or alus:STSP2_00020 | -
rxn01962_c: XTP pyrophosphohydrolase | XTP + H2O -> PPi + 2 H+ + XMP | cytosol | 3.6.1.-, 3.6.1.19, 3.6.1.66 | bcel:BcellWH2_02799 or bun:Bun01g_36390 | -
rxn33568_c: GTP diphosphohydrolase (diphosphate-forming) | H2O + GTP -> PPi + 2 H+ + GMP | cytosol | 3.6.1.19, 3.6.1.8 | bcel:BcellWH2_02799 or bun:Bun01g_36390 | -
rxn35431_c: APS:ATP adenylyltransferase | ATP + APS -> AppppA + Sulfate + H+ | cytosol | 2.7.7.53 | paeq:R50912_01205 or atm:ANT_07310 or ocn:CUC15_19120 or phn:PAEH1_10390 | -
rxn35438_c: Bis(5'-Nucleosyl)-Tetraphosphatase (Symmetrical) | H2O + AppppA <-> 2 ADP | cytosol | 3.6.1.41 | zpa:C3497_12310 | -
rxn35428_c: ADP:ATP adenylyltransferase | ATP + ADP -> Phosphate + H+ + AppppA | cytosol | 2.7.7.53 | paeq:R50912_01205 or atm:ANT_07310 or ocn:CUC15_19120 or phn:PAEH1_10390 | -
rxn37546_c: Phosphoribosylaminoimidazole-Succinocarboxamide Synthetase | 5'-Phosphoribosyl-4-carboxy-5-aminoimidazole + ATP + L-Aspartate -> SAICAR + ADP + Phosphate + 2 H+ | cytosol | 6.3.2.6 | bis:DXK01_010160 | -
rxn03039_c: 1-(5'-Phosphoribosyl)-5-Amino-4-Imidazolecarboxamide:Pyrophosphate Phosphoribosyltransferase | 5-Amino-4-imidazolecarboxyamide + PRPP -> AICAR + PPi + H+ | cytosol | 2.4.2.7 | bis:DXK01_004265 | -
rxn05115_c: 5-carboxyamino-1-(5-phospho-D-ribosyl)imidazole carboxymutase | 5'-Phosphoribosyl-4-carboxy-5-aminoimidazole -> 5-phosphoribosyl-5-carboxyaminoimidazole + H+ | cytosol | 5.4.99.18 | bis:DXK01_007115 | -
rxn28100_c: Glutamine Ribosylpyrophosphate 5-Phosphate Amidotransferase | H2O + L-Glutamine + PRPP -> 5-Phosphoribosylamine + PPi + L-Glutamate + H+ | cytosol | 2.4.2.14 | bis:DXK01_015450 or bis:DXK01_011295 or mme:Marme_2079 | -
rxn27916_c: Phosphoribosylglycinamide Synthetase | ATP + Glycine + 5-Phosphoribosylamine -> ADP + Phosphate + H+ + GAR | cytosol | 6.3.4.13 | bis:DXK01_005440 | -
rxn38233_c: 3.6.4.9-RXN | H2O + ATP -> ADP + Phosphate + H+ | cytosol | 3.6.1.15, 3.6.1.3, 3.6.1.5 | cfm:BJL90_02685 or cia:BEN51_12455 or bis:DXK01_018135 or mabl:MMASJCM_2905 or abae:CL176_10830 | -
rxn33573_c: ATP:IDP phosphotransferase | ATP + IDP <-> ADP + ITP | cytosol | 2.7.4.6 | bis:DXK01_011505 | -
rxn32148_c: Inosine 5'-triphosphate pyrophosphohydrolase | ITP + H2O -> PPi + 2 H+ + IMP | cytosol | 3.6.1.-, 3.6.1.19, 3.6.1.8 | bcel:BcellWH2_02799 or bun:Bun01g_36390 | -
rxn14393_c: ATP:ADP phosphatransferase | -> | several | - | bis:DXK01_011505 | - Closed in the default model.
rxn33024_c: Gdp Phosphotransferase | ATP + GDP <-> ADP + GTP | cytosol | 2.7.4.6 | bis:DXK01_011505 | -
rxn02517_c: Atp:Didp Phosphotransferase | dIDP + ATP <-> dITP + ADP | cytosol | 2.7.4.6 | bis:DXK01_011505 | -
rxn02518_c: 2'-Deoxyinosine-5'-triphosphate pyrophosphohydrolase | dITP + H2O -> dIMP + PPi + 2 H+ | cytosol | 3.6.1.-, 3.6.1.19 | bcel:BcellWH2_02799 or bun:Bun01g_36390 | -
rxn27685_c: Adenylokinase | ATP + AMP + H+ <-> 2 ADP | cytosol | 2.7.4.3 | bis:DXK01_010205 | -
rxn19339_c: 2',3'-Cyclic GMP 3'-nucleotidohydrolase | 2',3'-Cyclic GMP + H2O <-> Gp + H+ | cytosol | 3.1.4.16 | bis:DXK01_018740 | -
rxn17765_c: 3'-nucleotidase (GMP) | H2O + Gp -> Phosphate + Guanosine | cytosol | 3.1.3.6 | bis:DXK01_018740 | -
rxn19338_c: 2',3'-Cyclic AMP 3'-nucleotidohydrolase | 2',3'-Cyclic AMP + H2O <-> 3'-AMP + H+ | cytosol | 3.1.4.16 | bis:DXK01_018740 | -
rxn17763_c: 3'-Adenosine monophosphate phosphohydrolase | H2O + 3'-AMP -> Phosphate + Adenosine | cytosol | 3.1.3.6 | bis:DXK01_018740 | -

Genes: bis:DXK01_008360, bis:DXK01_009470, clw:CLAC_11080, kna:B0W47_02390, ckl:CKL_1795, bis:DXK01_019170, apb:SAR116_1532, bis:DXK01_019165, thap:FNC98_04310, alus:STSP2_00020, lep:Lepto7376_4199, same:SAMCFNEI73_pA0217, arp:NIES39_E02730, oac:Oscil6304_3947, mesw:A9K65_013865, lfs:HFV01_24045, oac:Oscil6304_5106, cmr:Cycma_3864, ter:Tery_3412, sper:EW093_04335, bis:DXK01_003015, mic:Mic7113_1153, bof:FQV39_14950, mtt:Ftrac_1305, len:LEP3755_10520, rga:RGR602_CH00817, rhl:LPU83_pLPU83d0820, lbo:LBWT_16550, oni:Osc7112_5909, oxy:HCG48_15465, dori:FH5T_13955, bis:DXK01_006400, awu:BEN71_09365, bis:DXK01_016960, bis:DXK01_009375, fpla:A4U99_16375, dun:FDZ78_08885, actn:L083_1198, bis:DXK01_001970, bis:DXK01_009430, bis:DXK01_008870, bis:DXK01_021760, bis:DXK01_003615, bis:DXK01_016935, bis:DXK01_000140, rmr:Rmar_2540, bis:DXK01_019175, fsy:FsymDg_3445, ccoh:SAMEA4530647_0482, nvn:NVIE_028520, tah:SU86_008830, mpsy:CEK71_03105, gdi:GDI1164, dfe:Dfer_0992, tee:Tel_05955, pola:BXQ17_04500, mbf:BHV42_08000, bis:DXK01_001450, tko:TK0194, mig:Metig_1011, bcel:BcellWH2_02799, bun:Bun01g_36390, paeq:R50912_01205, atm:ANT_07310, ocn:CUC15_19120, phn:PAEH1_10390, bis:DXK01_010160, sper:EW093_13580, bis:DXK01_004390, bis:DXK01_003075, bis:DXK01_004265, bis:DXK01_010210, paeu:BN889_05176, bis:DXK01_017770, bis:DXK01_021445, bis:DXK01_007115, bis:DXK01_009465, bis:DXK01_010450, bis:DXK01_015450, bis:DXK01_011295, mme:Marme_2079, tav:G4V39_10830, cfm:BJL90_02685, cia:BEN51_12455, bis:DXK01_018135, mabl:MMASJCM_2905, abae:CL176_10830, bis:DXK01_015855, mve:X875_5280, bis:DXK01_019480, bis:DXK01_011505, bis:DXK01_005440, bis:DXK01_010105, cfm:BJL90_04050, bis:DXK01_014890, bis:DXK01_010205, bis:DXK01_018740, zpa:C3497_12310, bis:DXK01_021205, bis:DXK01_001380